Phosphatidylethanolamine Biosynthesis PE(18:0/20:5(5Z,8Z,11Z,14Z,17Z)) (SMP0082382, PW083400)

Organism: Bos taurus
Category: Metabolite Pathway / Metabolic
Propagated by homology from SMP0015219

Description
Phosphatidylethanolamines (PE) are a class of phospholipids that incorporate a phosphoric acid headgroup into a diacylglycerol backbone. They are the second most abundant phospholipid in eukaryotic cell membranes, and contrary to phosphatidylcholine, it is concentrated with phosphatidylserine in the cell membrane's inner leaflet. In the visualization, all enzymes that are dark green in colour are membrane-localized. The first pathway synthesizes phosphatidylethanolamine from ethanolamine via the Kennedy pathway. First, the cytosol-localized enzyme choline/ethanolamine kinase catalyzes the conversion of choline into phosphocholine. Second, choline-phosphate cytidylyltransferase, localized to the endoplasmic reticulum membrane, catalyzes the conversion of phosphocholine to CDP-choline. Last, choline/ethanolaminephosphotransferase catalyzes phosphatidylcholine biosynthesis from CDP-choline. It requires either magnesium or manganese ions as cofactors. Phosphatidylethanolamine is also synthesized from phosphatidylserine at the mitochondrial inner membrane by phosphatidylserine decarboxylase. Phosphatidylserine, itself, is synthesized using a base-exchange reaction with phosphatidylcholine. This reaction is catalyzed by phosphatidylserine synthase which is located in the endoplasmic reticulum membrane.

Reactions
1. PC(18:0/20:5(5Z,8Z,11Z,14Z,17Z)) + L-Serine => Choline + PS(18:0/20:5(5Z,8Z,11Z,14Z,17Z)); catalysed by Phosphatidylserine synthase 1 (PTDSS1); EC 2.7.8.-
2. Transport: PS(18:0/20:5(5Z,8Z,11Z,14Z,17Z)) [Endoplasmic Reticulum Membrane] => PS(18:0/20:5(5Z,8Z,11Z,14Z,17Z)) [Mitochondrial Inner Membrane]
3. PS(18:0/20:5(5Z,8Z,11Z,14Z,17Z)) => Carbon dioxide + PE(18:0/20:5(5Z,8Z,11Z,14Z,17Z)); catalysed by Phosphatidylserine decarboxylase proenzyme, mitochondrial (PISD)
4. Transport: PE(18:0/20:5(5Z,8Z,11Z,14Z,17Z)) [Endoplasmic Reticulum Membrane] => PE(18:0/20:5(5Z,8Z,11Z,14Z,17Z)) [Mitochondrial Inner Membrane]
5. Ethanolamine + Adenosine triphosphate => Adenosine diphosphate + Hydrogen Ion + O-Phosphoethanolamine; catalysed by Choline kinase alpha (CHKA); EC 2.7.1.82
6. Cytidine triphosphate + O-Phosphoethanolamine => CDP-Ethanolamine + Pyrophosphate; catalysed by Ethanolamine-phosphate cytidylyltransferase (PCYT2); EC 2.7.7.14
7. DG(18:0/20:5(5Z,8Z,11Z,14Z,17Z)/0:0) + CDP-Ethanolamine => Cytidine monophosphate + PE(18:0/20:5(5Z,8Z,11Z,14Z,17Z)); catalysed by Ethanolaminephosphotransferase 1 (SELENOI)

Linked pathways
Phosphatidylcholine Biosynthesis via PC(18:0/20:5(5Z,8Z,11Z,14Z,17Z))

Proteins
Phosphatidylserine decarboxylase proenzyme, mitochondrial (PISD, Q58DH2); Ethanolamine-phosphate cytidylyltransferase (PCYT2, Q5EA75); Choline kinase alpha (CHKA, F1MI39); Phosphatidylserine synthase 1 (PTDSS1, Q2KHY9); Ethanolaminephosphotransferase 1 (SELENOI, Q17QM4)

Metabolites
Adenosine diphosphate; Adenosine triphosphate; CDP-Ethanolamine; Carbon dioxide; Choline; Cytidine monophosphate; Cytidine triphosphate; DG(18:0/20:5(5Z,8Z,11Z,14Z,17Z)/0:0); Ethanolamine; Hydrogen Ion; L-Serine; O-Phosphoethanolamine; PC(18:0/20:5(5Z,8Z,11Z,14Z,17Z)); PE(18:0/20:5(5Z,8Z,11Z,14Z,17Z)); PS(18:0/20:5(5Z,8Z,11Z,14Z,17Z)); Pyrophosphate

References
PMID 19393038, PMID 16305752, PMID 6859873